1261066.4 (emmamglass/bacterialvaginosis_interactions): Ubiquinone and other terpenoid-quinone biosynthesis
Organism: Gardnerella vaginalis JCP8108
7 reactions and 3 genes.
The model file names no subsystems; reactions are grouped by the subsystem or pathway that their identifiers have in BiGG, VMH, KEGG or MetaCyc, so a group may be only a fragment of its pathway.
Identifiers like gvh:HMPREF9231_0222 are KEGG genes, often of other species, which seem to stand in for this genome's matching genes.

1. Tyrosine Transaminase, EC 2.6.1.1, 2.6.1.5, 2.6.1.57
   2-Oxoglutarate + L-Tyrosine <-> L-Glutamate + p-hydroxyphenylpyruvate  (cytosol)
   Genes: gvh:HMPREF9231_0222

2. rxn04673, EC 2.5.1.-
   1-4-Dihydroxy-2-naphthoate + Phytyl diphosphate -> Demethylphylloquinone + CO2 + PPi + 2 H+  (cytosol)
   Genes: gvh:HMPREF9231_0993

3. rxn04674, EC 2.1.1.163
   S-Adenosyl-L-methionine + Demethylphylloquinone -> Vitamin K1 + S-Adenosyl-homocysteine + H+  (cytosol)
   Genes: mbar:MSBR2_2594

4. R08774, EC 2.1.1.201
   2-Polyprenyl-6-methoxy-1,4-benzoquinone + S-Adenosyl-L-methionine <-> 2-Polyprenyl-3-methyl-6-methoxy-1,4-benzoquinone + S-Adenosyl-homocysteine + H+  (cytosol)
   Genes: mbar:MSBR2_2594

5. S-Adenosyl-L-Methione:Demethylmenaquinone Methyltransferase, EC 2.1.1.163
   S-Adenosyl-L-methionine + 2dmmq7 <-> mql7 + S-Adenosyl-homocysteine + H+  (cytosol)
   Genes: mbar:MSBR2_2594

6. S-adenosyl-L-methione:demethylmenaquinol methyltransferase, EC 2.1.1.163
   Demethylmenaquinol + S-Adenosyl-L-methionine <-> Menaquinol + S-Adenosyl-homocysteine + H+  (cytosol)
   Genes: mbar:MSBR2_2594

7. rxn03397_c, EC 2.1.1.201
   2-Octaprenyl-6-methoxy-1,4-benzoquinone + S-Adenosyl-L-methionine -> 2-Octaprenyl-3-methyl-6-methoxy-1,4-benzoquinone + S-Adenosyl-homocysteine + H+  (cytosol)
   Genes: mbar:MSBR2_2594

Genes: gvh:HMPREF9231_0222, gvh:HMPREF9231_0993, mbar:MSBR2_2594